L-Ndelta-acetylornithine biosynthesis in Flavonifractor plautii
Subsystem of YL31 (AGStecher/OMM12-Resource), a genome-scale metabolic model of Flavonifractor plautii. It holds 7 reactions and 4 genes.

1. ATP:L-glutamate 5-phosphotransferase, EC 2.7.2.11
   ATP + L-Glutamate <-> ADP + L-Glutamyl 5-phosphate  (cytosol)
   Genes: QQR07725_1
   KEGG R00239; MetaNetX MNXR100277

2. L-glutamate-5-semialdehyde:NADP+ 5-oxidoreductase (phosphorylating), EC 1.2.1.41
   H+ + NADPH + L-Glutamyl 5-phosphate -> Phosphate + NADP + L-Glutamate5-semialdehyde  (cytosol)
   Genes: QQR07261_1
   KEGG R03313; MetaNetX MNXR99896

3. L-glutamate 5-semialdehyde dehydratase (spontaneous)
   L-Glutamate5-semialdehyde -> H2O + H+ + 1-Pyrroline-5-carboxylate  (cytosol)
   KEGG R03314; MetaNetX MNXR99897

4. L-Arginine amidinohydrolase, EC 3.5.3.1
   H2O + L-Arginine -> Ornithine + Urea  (cytosol)
   Genes: QQR04786_1
   KEGG R00551; MetaNetX MNXR95945

5. (S)-4-Amino-5-oxopentanoate:NADP+ 5-oxidoreductase, EC 1.2.1.41
   NADPH + L-Glutamyl 1-phosphate -> Phosphate + NADP + L-Glutamate1-semialdehyde  (cytosol)
   Genes: QQR07261_1

6. L-erythro-4-Hydroxyglutamate:NAD+ oxidoreductase, EC 1.5.5.2
   2 H+ + NADH + 4-Hydroxy-L-glutamate <-> H2O + NAD + L-4-Hydroxyglutamatesemialdehyde  (cytosol)

7. proline oxidase, EC 1.5.1.2
   L-Proline + Ubiquinone-8 -> H+ + 1-Pyrroline-5-carboxylate + Ubiquinol-8  (cytosol)
   Genes: QQR06340_1